SRR22360833_bin.1 (ParkinsonLab/Chicken_microbiome): beta-D-glucuronide and D-glucuronate degradation
Organism: an organism or community that the file does not name
4 reactions and 1 gene.

- H2O + Luteolin 7-O-[beta-D-glucuronosyl-(1->2)-beta-D-glucuronide]-4'-O-beta-D- glucuronide -> Glucuronate + Luteolin 7-O-beta-D-diglucuronide in the cytosol. beta-D-glucuronoside glucuronosohydrolase (EC 3.2.1.31), encoded by k141_36666_6217_4463.
- H2O + SN-38G -> Glucuronate + SN-38 in the cytosol. SN38 glucuronide glucuronosohydrolase (EC 3.2.1.31), encoded by k141_36666_6217_4463.
- H2O + Luteolin 7-O-[beta-D-glucuronosyl-(1->2)-beta-D-glucuronide]-4'-O-beta-D- glucuronide -> Luteolin 7-O-beta-D-diglucuronide + beta-D-Glucuronic acid in the cytosol. beta-D-glucuronoside glucuronosohydrolase (EC 3.2.1.31), encoded by k141_36666_6217_4463.
- H2O + SN-38G -> SN-38 + beta-D-Glucuronic acid in the cytosol. SN38 glucuronide glucuronosohydrolase (EC 3.2.1.31), encoded by k141_36666_6217_4463.